De Novo Triacylglycerol Biosynthesis TG(18:2(9Z,12Z)/18:1(11Z)/18:2(9Z,12Z)) (PW133493)

Organism: Mus musculus
Category: Metabolic
Propagated by homology from PW016967

Summary:
A triglyceride (TG, triacylglycerol, TAG, or triacylglyceride) is an ester derived from glycerol and three fatty acids. Triglycerides are the main constituents of body fat in humans and other animals, as well as vegetable fat. They are also present in the blood to enable the bidirectional transference of adipose fat and blood glucose from the liver, and are a major component of human skin oils. (Wikipedia) De novo biosynthesis of triglycerides is also known as the phosphatidic acid pathway, and it is mainly associated with the liver and adipose tissue. All membrane-localized enzymes are coloured dark green in the image. First, dihydroxyacetone phosphate (or glycerone phosphate) from glycolysis is used by the cytosolic enzyme glycerol-3-phosphate dehydrogenase [NAD(+)] to synthesize sn-glycerol 3-phosphate. Second, the mitochondrial outer membrane enzyme glycerol-3-phosphate acyltransferase esterifies an acyl-group to the sn-1 position of sn-glycerol 3-phosphate to form 1-acyl-sn-glycerol 3-phosphate (lysophosphatidic acid or LPA). The next three steps are localized to the endoplasmic reticulum membrane. The enzyme 1-acyl-sn-glycerol-3-phosphate acyltransferase converts LPA into phosphatidic acid (1,2-diacyl-sn-glycerol 3-phosphate) by esterifying an acyl-group to the sn-2 position of the glycerol backbone. Next, magnesium-dependent phosphatidate phosphatase catalyzes the conversion of phosphatidic acid into diacylglycerol. Last, the enzyme diacylglycerol O-acyltransferase synthesizes triacylglycerol from diacylglycerol and a fatty acyl-CoA.

Reactions among these elements:
1. Dihydroxyacetone phosphate + NADH => Glycerol 3-phosphate + NAD; catalyst: Glycerol-3-phosphate dehydrogenase [NAD(+)], cytoplasmic (Gpd1)
2. Linoleoyl-CoA + Glycerol 3-phosphate => Coenzyme A + LysoPA(18:2(9Z,12Z)/0:0); catalyst: Glycerol-3-phosphate acyltransferase (Gpam), glycerol-3-phosphate acyltransferase
3. LysoPA(18:2(9Z,12Z)/0:0) + cis-Vaccenoyl-CoA => Coenzyme A + PA(18:2(9Z,12Z)/18:1(11Z)); catalyst: 1-Acyl-sn-glycerol-3-phosphate acyltransferase
4. PA(18:2(9Z,12Z)/18:1(11Z)) + Water => DG(18:2(9Z,12Z)/18:1(11Z)/0:0) + Phosphate; catalyst: Phosphatidate phosphatase
5. DG(18:2(9Z,12Z)/18:1(11Z)/0:0) + Linoleoyl-CoA => TG(18:2(9Z,12Z)/18:1(11Z)/18:2(9Z,12Z))[iso3] + Coenzyme A; catalyst: Diacylglycerol O-acyltransferase

Proteins:
Glycerol-3-phosphate dehydrogenase [NAD(+)], cytoplasmic (Gpd1, P13707)

Metabolites:
cis-Vaccenoyl-CoA; Coenzyme A; DG(18:2(9Z,12Z)/18:1(11Z)/0:0); Dihydroxyacetone phosphate; Glycerol 3-phosphate; Hydrogen Ion; Linoleoyl-CoA; LysoPA(18:2(9Z,12Z)/0:0); NAD; NADH; PA(18:2(9Z,12Z)/18:1(11Z)); Phosphate; TG(18:2(9Z,12Z)/18:1(11Z)/18:2(9Z,12Z))[iso3]; Water